AGORA2 Escherichia coli BCE001 MS16: Butanoate metabolism
Organism: Escherichia coli BCE001 MS16
10 reactions and 9 genes.

1. (S)-3-Hydroxybutanoyl-coa[c] 3-epimerase, EC 5.1.2.3
   (S)-3-hydroxybutanoyl-CoA(4-) ⇌ (R)-3-hydroxybutanoyl-CoA(4-)  (cytosol)
   Genes: (ECBCE001MS16_RS12290 or ECBCE001MS16_RS21515) or (ECBCE001MS16_RS12290 or ECBCE001MS16_RS21515)
   MetaNetX MNXR6494

2. Acetyl-CoA:acetoacetyl-CoA transferase, reversible, EC 2.8.3.8
   Acetoacetyl-CoA + Acetate ⇌ Acetoacetate + Acetyl-CoA  (cytosol)
   Genes: ECBCE001MS16_RS08950 and ECBCE001MS16_RS08950
   MetaNetX MNXR340

3. (R)-3-Hydroxybutanoate:NAD+ oxidoreductase, EC 1.1.1.30
   (R)-3-hydroxybutyrate + Nicotinamide adenine dinucleotide ⇌ Acetoacetate + proton + Nicotinamide adenine dinucleotide - reduced  (cytosol)
   Genes: ECBCE001MS16_RS14365
   MetaNetX MNXR943

4. Acetyl-CoA:butyrate-CoA transferase, reversible, EC 2.8.3.8
   Acetate + Butanoyl-CoA ⇌ Acetyl-CoA + Butyrate  (cytosol)
   Genes: ECBCE001MS16_RS08950 and ECBCE001MS16_RS08950
   MetaNetX MNXR980

5. glutaryl-CoA dehydrogenase, EC 1.3.8.6
   Flavin adenine dinucleotide oxidized + glutaryl-CoA(5-) + proton → crotonoyl-CoA(4-) + Carbon dioxide + Flavin adenine dinucleotide reduced  (cytosol)
   MetaNetX MNXR83034

6. acyl-CoA dehydrogenase (butanoyl-CoA), EC 1.3.8.1
   crotonoyl-CoA(4-) + proton + Nicotinamide adenine dinucleotide - reduced ⇌ Butanoyl-CoA + Nicotinamide adenine dinucleotide  (cytosol)
   Genes: ECBCE001MS16_RS02380
   MetaNetX MNXR410

7. acyl-CoA dehydrogenase (butanoyl-CoA)
   Butanoyl-CoA + Flavin adenine dinucleotide oxidized → crotonoyl-CoA(4-) + Flavin adenine dinucleotide reduced  (cytosol)
   Genes: WP_001701833.1

8. malate decarboxylating oxidoreductase (decarboxylating), EC 1.1.1.83
   D-Malate + Nicotinamide adenine dinucleotide → Carbon dioxide + Nicotinamide adenine dinucleotide - reduced + Pyruvate  (cytosol)
   Genes: ECBCE001MS16_RS09520 and ECBCE001MS16_RS09520
   MetaNetX MNXR3382

9. succinate-semialdehyde dehydrogenase (NAD), reversible, EC 1.2.1.16, 1.2.1.24
   Water + Nicotinamide adenine dinucleotide + Succinic semialdehyde ⇌ 2 proton + Nicotinamide adenine dinucleotide - reduced + Succinate  (cytosol)
   Genes: ECBCE001MS16_RS08225
   MetaNetX MNXR4909

10. succinate-semialdehyde dehydrogenase (NADP), reversible, EC 1.2.1.16
   Water + Nicotinamide adenine dinucleotide phosphate + Succinic semialdehyde ⇌ 2 proton + Nicotinamide adenine dinucleotide phosphate - reduced + Succinate  (cytosol)
   Genes: ECBCE001MS16_RS13970
   MetaNetX MNXR4910